KBase model GCF_000953695.1: Riboflavin metabolism
Organism: Aliivibrio wodanis
9 reactions and 6 genes.
The model file names no subsystems; reactions are grouped by the subsystem or pathway that their identifiers have in BiGG, VMH, KEGG or MetaCyc, so a group may be only a fragment of its pathway.

- D-Ribulose5-phosphate => Formate + H+ + 3-4-dihydroxy-2-butanone4-phosphate in the cytosol. D-ribulose 5-phosphate formate-lyase (L-3,4-dihydroxybutan-2-one 4-phosphate-forming) (EC 4.1.99.12), encoded by AWOD_RS06110 and ribB [AWOD_RS03515].
- 4--1-D-Ribitylamino-5-aminouracil + 3-4-dihydroxy-2-butanone4-phosphate <=> 2 H2O + Phosphate + H+ + 6-7-Dimethyl-8--1-D-ribityllumazine in the cytosol. 5-amino-6-(D-ribitylamino)uracil butanedionetransferase (EC 2.5.1.78), encoded by AWOD_RS03520.
- H+ + 2 6-7-Dimethyl-8--1-D-ribityllumazine => Riboflavin + 4--1-D-Ribitylamino-5-aminouracil in the cytosol. 6,7-Dimethyl-8-(1-D-ribityl)lumazine:6,7-dimethyl-8-(1-D-ribityl)lumazine 2,3-butanediyltransferase (EC 2.5.1.9), encoded by AWOD_RS03510.
- ATP + Riboflavin <=> ADP + FMN + H+ in the cytosol. ATP:riboflavin 5'-phosphotransferase (EC 2.7.1.26), encoded by AWOD_RS11415.
- ATP + FMN => PPi + FAD in the cytosol. ATP:FMN adenylyltransferase (EC 2.7.7.2), encoded by AWOD_RS11415.
- 3 H2O + GTP => PPi + Formate + 3 H+ + 2,5-Diamino-6-(5'-phosphoribosylamino)-4-pyrimidineone in the cytosol. GTP 7,8-8,9-dihydrolase (diphosphate-forming) (EC 3.5.4.25), encoded by AWOD_RS06110 and ribB [AWOD_RS03515].
- H2O + H+ + 2,5-Diamino-6-(5'-phosphoribosylamino)-4-pyrimidineone => NH3 + 5-Amino-6--5-phosphoribosylaminouracil in the cytosol. 2,5-Diamino-6-hydroxy-4-(5-phosphoribosylamino)-pyrimidine 2-aminohydrolase (EC 3.5.4.26), encoded by ribD [AWOD_RS03505].
- NADP + 5-Amino-6--5-phosphoribitylaminouracil <=> NADPH + H+ + 5-Amino-6--5-phosphoribosylaminouracil in the cytosol. 5-amino-6-(5-phosphoribitylamino)uracil:NADP+ 1'-oxidoreductase (EC 1.1.1.193), encoded by ribD [AWOD_RS03505].
- H2O + 5-Amino-6--5-phosphoribitylaminouracil => Phosphate + 4--1-D-Ribitylamino-5-aminouracil in the cytosol. pyrimidine phosphatase (EC 3.1.3.-, 3.1.3.104), no gene assigned.